Sphingolipid metabolism - Escherichia coli O104:H4 2009EL-2071 (EAEC)
KEGG pathway eso00600
Organism: Escherichia coli O104:H4 2009EL-2071 (EAEC) (Prokaryotes > Bacteria > Enterobacteria > Escherichia)
Derived from the reference map by orthology, which does not show that the pathway is active here.
Class: Metabolism > Lipid metabolism

Reactions
* Digalactosylceramide => Galactosylceramide. Digalactosylceramide + H2O <=> Galactosylceramide + D-Galactose (R04019, EC 3.2.1.22). Catalysed by alpha-galactosidase: O3O_02080.
* Lactosylceramide => Glucosylceramide. Lactosylceramide + H2O <=> Glucosylceramide + D-Galactose (R03355, EC 3.2.1.23). Catalysed by beta-galactosidase: lacZ (O3O_05540).
* alpha-D-Galactosyl-(1->4)-beta-D-galactosyl-(1->4)-beta-D-glucosyl-(1<->1)-ceramide => Lactosylceramide. alpha-D-Galactosyl-(1->4)-beta-D-galactosyl-(1->4)-beta-D-glucosyl-(1<->1)-ceramide + H2O <=> D-Galactose + Lactosylceramide (R03618, EC 3.2.1.22). Catalysed by alpha-galactosidase: O3O_02080.
